Glycerophospholipid metabolism in Saccharomyces cerevisiae S288C (part 2 of 2)
Subsystem of The Consensus Genome-Scale Metabolic Model of Yeast (hongzhonglu/digital_cell_course), a genome-scale metabolic model of Saccharomyces cerevisiae S288C. It holds 183 reactions and 24 genes.

reaction | equation | compartment | EC | gene rule | PMID
r_2659: MLCL (2-16:1, 3-16:0, 4-18:1):PC (1-18:1, 2-18:1) acyltransferase, mitochondrial membrane | monolysocardiolipin (2-16:1, 3-16:0, 4-18:1) + phosphatidylcholine (1-18:1, 2-18:1) ⇌ cardiolipin (1-18:1, 2-16:1, 3-16:0, 4-18:1) + 1-acylglycerophosphocholine (18:1) | mitochondrial membrane | 2.3.1.23 | TAZ1 [YPR140W] | 22345606
r_2657: MLCL (2-16:1, 3-16:0, 4-18:1):PC (1-16:1, 2-18:1) acyltransferase, mitochondrial membrane | monolysocardiolipin (2-16:1, 3-16:0, 4-18:1) + phosphatidylcholine (1-16:1, 2-18:1) ⇌ cardiolipin (1-18:1, 2-16:1, 3-16:0, 4-18:1) + 1-acylglycerophosphocholine (16:1) | mitochondrial membrane | 2.3.1.23 | TAZ1 [YPR140W] | 22345606
r_2721: MLCL (1-16:0, 2-16:1, 4-16:1):PC (1-16:1, 2-18:1) acyltransferase, mitochondrial membrane | monolysocardiolipin (1-16:0, 2-16:1, 4-16:1) + phosphatidylcholine (1-16:1, 2-18:1) ⇌ cardiolipin (1-16:0, 2-16:1, 3-18:1, 4-16:1) + 1-acylglycerophosphocholine (16:1) | mitochondrial membrane | 2.3.1.23 | TAZ1 [YPR140W] | 22345606
r_2720: MLCL (1-16:0, 2-16:1, 4-16:1):PC (1-16:0, 2-18:1) acyltransferase, mitochondrial membrane | monolysocardiolipin (1-16:0, 2-16:1, 4-16:1) + phosphatidylcholine (1-16:0, 2-18:1) ⇌ cardiolipin (1-16:0, 2-16:1, 3-18:1, 4-16:1) + 1-acylglycerophosphocholine (16:0) | mitochondrial membrane | 2.3.1.23 | TAZ1 [YPR140W] | 22345606
r_2624: MLCL (2-16:1, 3-16:0, 4-16:1):PC (1-16:0, 2-18:1) acyltransferase, mitochondrial membrane | monolysocardiolipin (2-16:1, 3-16:0, 4-16:1) + phosphatidylcholine (1-16:0, 2-18:1) ⇌ cardiolipin (1-18:1, 2-16:1, 3-16:0, 4-16:1) + 1-acylglycerophosphocholine (16:0) | mitochondrial membrane | 2.3.1.23 | TAZ1 [YPR140W] | 22345606
r_2611: CL (1-18:1, 2-16:1, 3-16:0, 4-16:1) phospholipase (3-position), mitochondrial membrane | H2O + cardiolipin (1-18:1, 2-16:1, 3-16:0, 4-16:1) → H+ + palmitate + monolysocardiolipin (1-18:1, 2-16:1, 4-16:1) | mitochondrial membrane | 3.5.1.- | CLD1 [YGR110W] | 22345606
r_2644: MLCL (2-16:1, 3-18:1, 4-16:1):PC (1-16:0, 2-16:1) acyltransferase, mitochondrial membrane | monolysocardiolipin (2-16:1, 3-18:1, 4-16:1) + phosphatidylcholine (1-16:0, 2-16:1) ⇌ cardiolipin (1-16:1, 2-16:1, 3-18:1, 4-16:1) + 1-acylglycerophosphocholine (16:0) | mitochondrial membrane | 2.3.1.23 | TAZ1 [YPR140W] | 22345606
r_2716: MLCL (1-16:0, 2-16:1, 4-16:1):PC (1-16:0, 2-16:1) acyltransferase, mitochondrial membrane | monolysocardiolipin (1-16:0, 2-16:1, 4-16:1) + phosphatidylcholine (1-16:0, 2-16:1) ⇌ cardiolipin (1-16:0, 2-16:1, 3-16:1, 4-16:1) + 1-acylglycerophosphocholine (16:0) | mitochondrial membrane | 2.3.1.23 | TAZ1 [YPR140W] | 22345606
r_2812: lysoPC acyltransferase (1-16:0, 2-16:1), mitochondrial membrane | 1-acylglycerophosphocholine (16:0) + palmitoleoyl-CoA(4-) → phosphatidylcholine (1-16:0, 2-16:1) + CoA | mitochondrial membrane | - | - | -
r_2813: lysoPC acyltransferase (1-16:0, 2-18:1), mitochondrial membrane | 1-acylglycerophosphocholine (16:0) + oleoyl-CoA → phosphatidylcholine (1-16:0, 2-18:1) + CoA | mitochondrial membrane | - | - | -
r_2814: lysoPC acyltransferase (1-16:1, 2-16:1), mitochondrial membrane | 1-acylglycerophosphocholine (16:1) + palmitoleoyl-CoA(4-) → phosphatidylcholine (1-16:1, 2-16:1) + CoA | mitochondrial membrane | - | - | -
r_2815: lysoPC acyltransferase (1-16:1, 2-18:1), mitochondrial membrane | 1-acylglycerophosphocholine (16:1) + oleoyl-CoA → phosphatidylcholine (1-16:1, 2-18:1) + CoA | mitochondrial membrane | - | - | -
r_2818: lysoPC acyltransferase (1-18:1, 2-16:1), mitochondrial membrane | 1-acylglycerophosphocholine (18:1) + palmitoleoyl-CoA(4-) → phosphatidylcholine (1-18:1, 2-16:1) + CoA | mitochondrial membrane | - | - | -
r_2819: lysoPC acyltransferase (1-18:1, 2-18:1), mitochondrial membrane | 1-acylglycerophosphocholine (18:1) + oleoyl-CoA → phosphatidylcholine (1-18:1, 2-18:1) + CoA | mitochondrial membrane | - | - | -
r_2550: CL synthase (1-16:0, 2-16:1, 3-18:0, 4-16:1), mitochondrial membrane | CDP-diacylglycerol (1-16:0, 2-16:1) + phosphatidylglycerol (1-18:0, 2-16:1) → 2 H+ + CMP + cardiolipin (1-16:0, 2-16:1, 3-18:0, 4-16:1) | mitochondrial membrane | 2.7.8.41 | CRD1 [YDL142C] | 22345606
r_2551: CL synthase (1-16:0, 2-16:1, 3-18:1, 4-16:1), mitochondrial membrane | CDP-diacylglycerol (1-16:0, 2-16:1) + phosphatidylglycerol (1-18:1, 2-16:1) → 2 H+ + CMP + cardiolipin (1-16:0, 2-16:1, 3-18:1, 4-16:1) | mitochondrial membrane | 2.7.8.41 | CRD1 [YDL142C] | 22345606
r_2552: CL synthase (1-16:0, 2-16:1, 3-16:0, 4-18:1), mitochondrial membrane | CDP-diacylglycerol (1-16:0, 2-16:1) + phosphatidylglycerol (1-16:0, 2-18:1) → 2 H+ + CMP + cardiolipin (1-16:0, 2-16:1, 3-16:0, 4-18:1) | mitochondrial membrane | 2.7.8.41 | CRD1 [YDL142C] | 22345606
r_2553: CL synthase (1-16:0, 2-16:1, 3-16:1, 4-18:1), mitochondrial membrane | CDP-diacylglycerol (1-16:0, 2-16:1) + phosphatidylglycerol (1-16:1, 2-18:1) → 2 H+ + CMP + cardiolipin (1-16:0, 2-16:1, 3-16:1, 4-18:1) | mitochondrial membrane | 2.7.8.41 | CRD1 [YDL142C] | 22345606
r_2554: CL synthase (1-16:1, 2-16:1, 3-16:0, 4-16:1), mitochondrial membrane | CDP-diacylglycerol (1-16:1, 2-16:1) + phosphatidylglycerol (1-16:0, 2-16:1) → 2 H+ + CMP + cardiolipin (1-16:1, 2-16:1, 3-16:0, 4-16:1) | mitochondrial membrane | 2.7.8.41 | CRD1 [YDL142C] | 22345606
r_2555: CL synthase (1-16:1, 2-16:1, 3-16:1, 4-16:1), mitochondrial membrane | CDP-diacylglycerol (1-16:1, 2-16:1) + phosphatidylglycerol (1-16:1, 2-16:1) → 2 H+ + CMP + cardiolipin (1-16:1, 2-16:1, 3-16:1, 4-16:1) | mitochondrial membrane | 2.7.8.41 | CRD1 [YDL142C] | 22345606
r_2556: CL synthase (1-16:1, 2-16:1, 3-18:0, 4-16:1), mitochondrial membrane | CDP-diacylglycerol (1-16:1, 2-16:1) + phosphatidylglycerol (1-18:0, 2-16:1) → 2 H+ + CMP + cardiolipin (1-16:1, 2-16:1, 3-18:0, 4-16:1) | mitochondrial membrane | 2.7.8.41 | CRD1 [YDL142C] | 22345606
r_2557: CL synthase (1-16:1, 2-16:1, 3-18:1, 4-16:1), mitochondrial membrane | CDP-diacylglycerol (1-16:1, 2-16:1) + phosphatidylglycerol (1-18:1, 2-16:1) → 2 H+ + CMP + cardiolipin (1-16:1, 2-16:1, 3-18:1, 4-16:1) | mitochondrial membrane | 2.7.8.41 | CRD1 [YDL142C] | 22345606
r_2558: CL synthase (1-16:1, 2-16:1, 3-16:0, 4-18:1), mitochondrial membrane | CDP-diacylglycerol (1-16:1, 2-16:1) + phosphatidylglycerol (1-16:0, 2-18:1) → 2 H+ + CMP + cardiolipin (1-16:1, 2-16:1, 3-16:0, 4-18:1) | mitochondrial membrane | 2.7.8.41 | CRD1 [YDL142C] | 22345606
r_2559: CL synthase (1-16:1, 2-16:1, 3-16:1, 4-18:1), mitochondrial membrane | CDP-diacylglycerol (1-16:1, 2-16:1) + phosphatidylglycerol (1-16:1, 2-18:1) → 2 H+ + CMP + cardiolipin (1-16:1, 2-16:1, 3-16:1, 4-18:1) | mitochondrial membrane | 2.7.8.41 | CRD1 [YDL142C] | 22345606
r_2560: CL synthase (1-18:0, 2-16:1, 3-16:0, 4-16:1), mitochondrial membrane | CDP-diacylglycerol (1-18:0, 2-16:1) + phosphatidylglycerol (1-16:0, 2-16:1) → 2 H+ + CMP + cardiolipin (1-18:0, 2-16:1, 3-16:0, 4-16:1) | mitochondrial membrane | 2.7.8.41 | CRD1 [YDL142C] | 22345606
r_2561: CL synthase (1-18:0, 2-16:1, 3-16:1, 4-16:1), mitochondrial membrane | CDP-diacylglycerol (1-18:0, 2-16:1) + phosphatidylglycerol (1-16:1, 2-16:1) → 2 H+ + CMP + cardiolipin (1-18:0, 2-16:1, 3-16:1, 4-16:1) | mitochondrial membrane | 2.7.8.41 | CRD1 [YDL142C] | 22345606
r_2562: CL synthase (1-18:0, 2-16:1, 3-18:0, 4-16:1), mitochondrial membrane | CDP-diacylglycerol (1-18:0, 2-16:1) + phosphatidylglycerol (1-18:0, 2-16:1) → 2 H+ + CMP + cardiolipin (1-18:0, 2-16:1, 3-18:0, 4-16:1) | mitochondrial membrane | 2.7.8.41 | CRD1 [YDL142C] | 22345606
r_2563: CL synthase (1-18:0, 2-16:1, 3-18:1, 4-16:1), mitochondrial membrane | CDP-diacylglycerol (1-18:0, 2-16:1) + phosphatidylglycerol (1-18:1, 2-16:1) → 2 H+ + CMP + cardiolipin (1-18:0, 2-16:1, 3-18:1, 4-16:1) | mitochondrial membrane | 2.7.8.41 | CRD1 [YDL142C] | 22345606
r_2564: CL synthase (1-18:0, 2-16:1, 3-16:0, 4-18:1), mitochondrial membrane | CDP-diacylglycerol (1-18:0, 2-16:1) + phosphatidylglycerol (1-16:0, 2-18:1) → 2 H+ + CMP + cardiolipin (1-18:0, 2-16:1, 3-16:0, 4-18:1) | mitochondrial membrane | 2.7.8.41 | CRD1 [YDL142C] | 22345606
r_2565: CL synthase (1-18:0, 2-16:1, 3-16:1, 4-18:1), mitochondrial membrane | CDP-diacylglycerol (1-18:0, 2-16:1) + phosphatidylglycerol (1-16:1, 2-18:1) → 2 H+ + CMP + cardiolipin (1-18:0, 2-16:1, 3-16:1, 4-18:1) | mitochondrial membrane | 2.7.8.41 | CRD1 [YDL142C] | 22345606
r_2566: CL synthase (1-18:1, 2-16:1, 3-16:0, 4-16:1), mitochondrial membrane | CDP-diacylglycerol (1-18:1, 2-16:1) + phosphatidylglycerol (1-16:0, 2-16:1) → 2 H+ + CMP + cardiolipin (1-18:1, 2-16:1, 3-16:0, 4-16:1) | mitochondrial membrane | 2.7.8.41 | CRD1 [YDL142C] | 22345606
r_2567: CL synthase (1-18:1, 2-16:1, 3-16:1, 4-16:1), mitochondrial membrane | CDP-diacylglycerol (1-18:1, 2-16:1) + phosphatidylglycerol (1-16:1, 2-16:1) → 2 H+ + CMP + cardiolipin (1-18:1, 2-16:1, 3-16:1, 4-16:1) | mitochondrial membrane | 2.7.8.41 | CRD1 [YDL142C] | 22345606
r_2568: CL synthase (1-18:1, 2-16:1, 3-18:0, 4-16:1), mitochondrial membrane | CDP-diacylglycerol (1-18:1, 2-16:1) + phosphatidylglycerol (1-18:0, 2-16:1) → 2 H+ + CMP + cardiolipin (1-18:1, 2-16:1, 3-18:0, 4-16:1) | mitochondrial membrane | 2.7.8.41 | CRD1 [YDL142C] | 22345606
r_2569: CL synthase (1-18:1, 2-16:1, 3-18:1, 4-16:1), mitochondrial membrane | CDP-diacylglycerol (1-18:1, 2-16:1) + phosphatidylglycerol (1-18:1, 2-16:1) → 2 H+ + CMP + cardiolipin (1-18:1, 2-16:1, 3-18:1, 4-16:1) | mitochondrial membrane | 2.7.8.41 | CRD1 [YDL142C] | 22345606
r_2570: CL synthase (1-18:1, 2-16:1, 3-16:0, 4-18:1), mitochondrial membrane | CDP-diacylglycerol (1-18:1, 2-16:1) + phosphatidylglycerol (1-16:0, 2-18:1) → 2 H+ + CMP + cardiolipin (1-18:1, 2-16:1, 3-16:0, 4-18:1) | mitochondrial membrane | 2.7.8.41 | CRD1 [YDL142C] | 22345606
r_2571: CL synthase (1-18:1, 2-16:1, 3-16:1, 4-18:1), mitochondrial membrane | CDP-diacylglycerol (1-18:1, 2-16:1) + phosphatidylglycerol (1-16:1, 2-18:1) → 2 H+ + CMP + cardiolipin (1-18:1, 2-16:1, 3-16:1, 4-18:1) | mitochondrial membrane | 2.7.8.41 | CRD1 [YDL142C] | 22345606
r_2572: CL synthase (1-16:0, 2-18:1, 3-16:0, 4-16:1), mitochondrial membrane | CDP-diacylglycerol (1-16:0, 2-18:1) + phosphatidylglycerol (1-16:0, 2-16:1) → 2 H+ + CMP + cardiolipin (1-16:0, 2-18:1, 3-16:0, 4-16:1) | mitochondrial membrane | 2.7.8.41 | CRD1 [YDL142C] | 22345606
r_2573: CL synthase (1-16:0, 2-18:1, 3-16:1, 4-16:1), mitochondrial membrane | CDP-diacylglycerol (1-16:0, 2-18:1) + phosphatidylglycerol (1-16:1, 2-16:1) → 2 H+ + CMP + cardiolipin (1-16:0, 2-18:1, 3-16:1, 4-16:1) | mitochondrial membrane | 2.7.8.41 | CRD1 [YDL142C] | 22345606
r_2574: CL synthase (1-16:0, 2-18:1, 3-18:0, 4-16:1), mitochondrial membrane | CDP-diacylglycerol (1-16:0, 2-18:1) + phosphatidylglycerol (1-18:0, 2-16:1) → 2 H+ + CMP + cardiolipin (1-16:0, 2-18:1, 3-18:0, 4-16:1) | mitochondrial membrane | 2.7.8.41 | CRD1 [YDL142C] | 22345606
r_2575: CL synthase (1-16:0, 2-18:1, 3-18:1, 4-16:1), mitochondrial membrane | CDP-diacylglycerol (1-16:0, 2-18:1) + phosphatidylglycerol (1-18:1, 2-16:1) → 2 H+ + CMP + cardiolipin (1-16:0, 2-18:1, 3-18:1, 4-16:1) | mitochondrial membrane | 2.7.8.41 | CRD1 [YDL142C] | 22345606
r_2576: CL synthase (1-16:0, 2-18:1, 3-16:0, 4-18:1), mitochondrial membrane | CDP-diacylglycerol (1-16:0, 2-18:1) + phosphatidylglycerol (1-16:0, 2-18:1) → 2 H+ + CMP + cardiolipin (1-16:0, 2-18:1, 3-16:0, 4-18:1) | mitochondrial membrane | 2.7.8.41 | CRD1 [YDL142C] | 22345606
r_2577: CL synthase (1-16:0, 2-18:1, 3-16:1, 4-18:1), mitochondrial membrane | CDP-diacylglycerol (1-16:0, 2-18:1) + phosphatidylglycerol (1-16:1, 2-18:1) → 2 H+ + CMP + cardiolipin (1-16:0, 2-18:1, 3-16:1, 4-18:1) | mitochondrial membrane | 2.7.8.41 | CRD1 [YDL142C] | 22345606
r_2578: CL synthase (1-16:1, 2-18:1, 3-16:0, 4-16:1), mitochondrial membrane | CDP-diacylglycerol (1-16:1, 2-18:1) + phosphatidylglycerol (1-16:0, 2-16:1) → 2 H+ + CMP + cardiolipin (1-16:1, 2-18:1, 3-16:0, 4-16:1) | mitochondrial membrane | 2.7.8.41 | CRD1 [YDL142C] | 22345606
r_2579: CL synthase (1-16:1, 2-18:1, 3-16:1, 4-16:1), mitochondrial membrane | CDP-diacylglycerol (1-16:1, 2-18:1) + phosphatidylglycerol (1-16:1, 2-16:1) → 2 H+ + CMP + cardiolipin (1-16:1, 2-18:1, 3-16:1, 4-16:1) | mitochondrial membrane | 2.7.8.41 | CRD1 [YDL142C] | 22345606
r_2580: CL synthase (1-16:1, 2-18:1, 3-18:0, 4-16:1), mitochondrial membrane | CDP-diacylglycerol (1-16:1, 2-18:1) + phosphatidylglycerol (1-18:0, 2-16:1) → 2 H+ + CMP + cardiolipin (1-16:1, 2-18:1, 3-18:0, 4-16:1) | mitochondrial membrane | 2.7.8.41 | CRD1 [YDL142C] | 22345606
r_2581: CL synthase (1-16:1, 2-18:1, 3-18:1, 4-16:1), mitochondrial membrane | CDP-diacylglycerol (1-16:1, 2-18:1) + phosphatidylglycerol (1-18:1, 2-16:1) → 2 H+ + CMP + cardiolipin (1-16:1, 2-18:1, 3-18:1, 4-16:1) | mitochondrial membrane | 2.7.8.41 | CRD1 [YDL142C] | 22345606
r_2582: CL synthase (1-16:1, 2-18:1, 3-16:0, 4-18:1), mitochondrial membrane | CDP-diacylglycerol (1-16:1, 2-18:1) + phosphatidylglycerol (1-16:0, 2-18:1) → 2 H+ + CMP + cardiolipin (1-16:1, 2-18:1, 3-16:0, 4-18:1) | mitochondrial membrane | 2.7.8.41 | CRD1 [YDL142C] | 22345606
r_2583: CL synthase (1-16:1, 2-18:1, 3-16:1, 4-18:1), mitochondrial membrane | CDP-diacylglycerol (1-16:1, 2-18:1) + phosphatidylglycerol (1-16:1, 2-18:1) → 2 H+ + CMP + cardiolipin (1-16:1, 2-18:1, 3-16:1, 4-18:1) | mitochondrial membrane | 2.7.8.41 | CRD1 [YDL142C] | 22345606
r_2816: lysoPC acyltransferase (1-18:0, 2-16:1), mitochondrial membrane | 1-acylglycerophosphocholine (18:0) + palmitoleoyl-CoA(4-) → phosphatidylcholine (1-18:0, 2-16:1) + CoA | mitochondrial membrane | - | - | -
r_2817: lysoPC acyltransferase (1-18:0, 2-18:1), mitochondrial membrane | 1-acylglycerophosphocholine (18:0) + oleoyl-CoA → phosphatidylcholine (1-18:0, 2-18:1) + CoA | mitochondrial membrane | - | - | -
r_3034: PC phospholipase B (1-16:0, 2-16:1), cell envelope | phosphatidylcholine (1-16:0, 2-16:1) + H2O → H+ + 1-acylglycerophosphocholine (16:0) + palmitoleate | cell envelope | 3.1.1.5 | PLB1 [YMR008C] | 22345606
r_3042: LPC phospholipase B (16:0), cell envelope | H2O + 1-acylglycerophosphocholine (16:0) → H+ + sn-glycero-3-phosphocholine + palmitate | cell envelope | 3.1.1.5 | PLB1 [YMR008C] | 22345606
r_3035: PC phospholipase B (1-16:1, 2-16:1), cell envelope | H2O + phosphatidylcholine (1-16:1, 2-16:1) → H+ + palmitoleate + 1-acylglycerophosphocholine (16:1) | cell envelope | 3.1.1.5 | PLB1 [YMR008C] | 22345606
r_3043: LPC phospholipase B (16:1), cell envelope | H2O + 1-acylglycerophosphocholine (16:1) → H+ + sn-glycero-3-phosphocholine + palmitoleate | cell envelope | 3.1.1.5 | PLB1 [YMR008C] | 22345606
r_3036: PC phospholipase B (1-18:0, 2-16:1), cell envelope | H2O + phosphatidylcholine (1-18:0, 2-16:1) → H+ + palmitoleate + 1-acylglycerophosphocholine (18:0) | cell envelope | 3.1.1.5 | PLB1 [YMR008C] | 22345606
r_3044: LPC phospholipase B (18:0), cell envelope | H2O + 1-acylglycerophosphocholine (18:0) → H+ + sn-glycero-3-phosphocholine + stearate | cell envelope | 3.1.1.5 | PLB1 [YMR008C] | 22345606
r_3037: PC phospholipase B (1-18:1, 2-16:1), cell envelope | H2O + phosphatidylcholine (1-18:1, 2-16:1) → H+ + palmitoleate + 1-acylglycerophosphocholine (18:1) | cell envelope | 3.1.1.5 | PLB1 [YMR008C] | 22345606
r_3045: LPC phospholipase B (18:1), cell envelope | H2O + 1-acylglycerophosphocholine (18:1) → H+ + sn-glycero-3-phosphocholine + oleate | cell envelope | 3.1.1.5 | PLB1 [YMR008C] | 22345606
r_3038: PC phospholipase B (1-16:0, 2-18:1), cell envelope | H2O + phosphatidylcholine (1-16:0, 2-18:1) → H+ + 1-acylglycerophosphocholine (16:0) + oleate | cell envelope | 3.1.1.5 | PLB1 [YMR008C] | 22345606
r_3039: PC phospholipase B (1-16:1, 2-18:1), cell envelope | H2O + phosphatidylcholine (1-16:1, 2-18:1) → H+ + 1-acylglycerophosphocholine (16:1) + oleate | cell envelope | 3.1.1.5 | PLB1 [YMR008C] | 22345606
r_3040: PC phospholipase B (1-18:0, 2-18:1), cell envelope | H2O + phosphatidylcholine (1-18:0, 2-18:1) → H+ + 1-acylglycerophosphocholine (18:0) + oleate | cell envelope | 3.1.1.5 | PLB1 [YMR008C] | 22345606
r_3041: PC phospholipase B (1-18:1, 2-18:1), cell envelope | H2O + phosphatidylcholine (1-18:1, 2-18:1) → H+ + 1-acylglycerophosphocholine (18:1) + oleate | cell envelope | 3.1.1.5 | PLB1 [YMR008C] | 22345606
r_3046: PE phospholipase B (1-16:0, 2-16:1), cell envelope | H2O + phosphatidylethanolamine (1-16:0, 2-16:1) → H+ + palmitoleate + 1-acylglycerophosphoethanolamine (16:0) | cell envelope | 3.1.1.5 | PLB2 [YMR006C] or PLB1 [YMR008C] | 22345606
r_3054: LPE phospholipase B (16:0), cell envelope | H2O + 1-acylglycerophosphoethanolamine (16:0) → H+ + palmitate + sn-glycero-3-phosphoethanolamine | cell envelope | 3.1.1.5 | PLB2 [YMR006C] or PLB1 [YMR008C] | 22345606
r_3047: PE phospholipase B (1-16:1, 2-16:1), cell envelope | H2O + phosphatidylethanolamine (1-16:1, 2-16:1) → H+ + palmitoleate + 1-acylglycerophosphoethanolamine (16:1) | cell envelope | 3.1.1.5 | PLB2 [YMR006C] or PLB1 [YMR008C] | 22345606
r_3055: LPE phospholipase B (16:1), cell envelope | H2O + 1-acylglycerophosphoethanolamine (16:1) → H+ + palmitoleate + sn-glycero-3-phosphoethanolamine | cell envelope | 3.1.1.5 | PLB2 [YMR006C] or PLB1 [YMR008C] | 22345606
r_3048: PE phospholipase B (1-18:0, 2-16:1), cell envelope | H2O + phosphatidylethanolamine (1-18:0, 2-16:1) → H+ + palmitoleate + 1-acylglycerophosphoethanolamine (18:0) | cell envelope | 3.1.1.5 | PLB2 [YMR006C] or PLB1 [YMR008C] | 22345606
r_3056: LPE phospholipase B (18:0), cell envelope | H2O + 1-acylglycerophosphoethanolamine (18:0) → H+ + stearate + sn-glycero-3-phosphoethanolamine | cell envelope | 3.1.1.5 | PLB2 [YMR006C] or PLB1 [YMR008C] | 22345606
r_3049: PE phospholipase B (1-18:1, 2-16:1), cell envelope | H2O + phosphatidylethanolamine (1-18:1, 2-16:1) → H+ + palmitoleate + 1-acylglycerophosphoethanolamine (18:1) | cell envelope | 3.1.1.5 | PLB2 [YMR006C] or PLB1 [YMR008C] | 22345606
r_3057: LPE phospholipase B (18:1), cell envelope | H2O + 1-acylglycerophosphoethanolamine (18:1) → H+ + oleate + sn-glycero-3-phosphoethanolamine | cell envelope | 3.1.1.5 | PLB2 [YMR006C] or PLB1 [YMR008C] | 22345606
r_3050: PE phospholipase B (1-16:0, 2-18:1), cell envelope | H2O + phosphatidylethanolamine (1-16:0, 2-18:1) → H+ + oleate + 1-acylglycerophosphoethanolamine (16:0) | cell envelope | 3.1.1.5 | PLB2 [YMR006C] or PLB1 [YMR008C] | 22345606
r_3051: PE phospholipase B (1-16:1, 2-18:1), cell envelope | H2O + phosphatidylethanolamine (1-16:1, 2-18:1) → H+ + oleate + 1-acylglycerophosphoethanolamine (16:1) | cell envelope | 3.1.1.5 | PLB2 [YMR006C] or PLB1 [YMR008C] | 22345606
r_3052: PE phospholipase B (1-18:0, 2-18:1), cell envelope | H2O + phosphatidylethanolamine (1-18:0, 2-18:1) → H+ + oleate + 1-acylglycerophosphoethanolamine (18:0) | cell envelope | 3.1.1.5 | PLB2 [YMR006C] or PLB1 [YMR008C] | 22345606
r_3053: PE phospholipase B (1-18:1, 2-18:1), cell envelope | H2O + phosphatidylethanolamine (1-18:1, 2-18:1) → H+ + oleate + 1-acylglycerophosphoethanolamine (18:1) | cell envelope | 3.1.1.5 | PLB2 [YMR006C] or PLB1 [YMR008C] | 22345606
r_3064: PS phospholipase B (1-18:0, 2-18:1), cell envelope | H2O + phosphatidyl-L-serine (1-18:0, 2-18:1) → H+ + oleate + 1-acylglycerophosphoserine (18:0) | cell envelope | 3.1.1.5 | PLB2 [YMR006C] or PLB3 [YOL011W] | 22345606
r_3077: PI phospholipase B (1-18:1, 2-18:1), cell envelope | 1-phosphatidyl-1D-myo-inositol (1-18:1, 2-18:1) + H2O → H+ + oleate + 1-acylglycerophosphoinositol (18:1) | cell envelope | 3.1.1.5 | PLB3 [YOL011W] | 22345606
r_3098: PG phospholipase C (1-16:0, 2-16:1), mitochondrial membrane | H2O + phosphatidylglycerol (1-16:0, 2-16:1) → 2 H+ + glycerol 3-phosphate + diglyceride (1-16:0, 2-16:1) | mitochondrial membrane | 3.1.4.- | PGC1 [YPL206C] | 22345606
r_2536: phosphatidylglycerolphosphate synthase (1-16:0, 2-16:1), mitochondrial membrane | CDP-diacylglycerol (1-16:0, 2-16:1) + glycerol 3-phosphate → CMP + 3-(3-sn-phosphatidyl)-sn-glycerol 1-phosphate (1-16:0, 2-16:1) | mitochondrial membrane | 2.7.8.5 | PGS1 [YCL004W] | 22345606
r_2537: phosphatidylglycerolphosphate synthase (1-16:1, 2-16:1), mitochondrial membrane | CDP-diacylglycerol (1-16:1, 2-16:1) + glycerol 3-phosphate → CMP + 3-(3-sn-phosphatidyl)-sn-glycerol 1-phosphate (1-16:1, 2-16:1) | mitochondrial membrane | 2.7.8.5 | PGS1 [YCL004W] | 22345606
r_2538: phosphatidylglycerolphosphate synthase (1-18:0, 2-16:1), mitochondrial membrane | CDP-diacylglycerol (1-18:0, 2-16:1) + glycerol 3-phosphate → CMP + 3-(3-sn-phosphatidyl)-sn-glycerol 1-phosphate (1-18:0, 2-16:1) | mitochondrial membrane | 2.7.8.5 | PGS1 [YCL004W] | 22345606
r_2539: phosphatidylglycerolphosphate synthase (1-18:1, 2-16:1), mitochondrial membrane | CDP-diacylglycerol (1-18:1, 2-16:1) + glycerol 3-phosphate → CMP + 3-(3-sn-phosphatidyl)-sn-glycerol 1-phosphate (1-18:1, 2-16:1) | mitochondrial membrane | 2.7.8.5 | PGS1 [YCL004W] | 22345606
r_2540: phosphatidylglycerolphosphate synthase (1-16:0, 2-18:1), mitochondrial membrane | CDP-diacylglycerol (1-16:0, 2-18:1) + glycerol 3-phosphate → CMP + 3-(3-sn-phosphatidyl)-sn-glycerol 1-phosphate (1-16:0, 2-18:1) | mitochondrial membrane | 2.7.8.5 | PGS1 [YCL004W] | 22345606
r_2541: phosphatidylglycerolphosphate synthase (1-16:1, 2-18:1), mitochondrial membrane | CDP-diacylglycerol (1-16:1, 2-18:1) + glycerol 3-phosphate → CMP + 3-(3-sn-phosphatidyl)-sn-glycerol 1-phosphate (1-16:1, 2-18:1) | mitochondrial membrane | 2.7.8.5 | PGS1 [YCL004W] | 22345606
r_3099: PG phospholipase C (1-16:1, 2-16:1), mitochondrial membrane | H2O + phosphatidylglycerol (1-16:1, 2-16:1) → 2 H+ + glycerol 3-phosphate + diglyceride (1-16:1, 2-16:1) | mitochondrial membrane | 3.1.4.- | PGC1 [YPL206C] | 22345606
r_3100: PG phospholipase C (1-18:0, 2-16:1), mitochondrial membrane | H2O + phosphatidylglycerol (1-18:0, 2-16:1) → 2 H+ + glycerol 3-phosphate + diglyceride (1-18:0, 2-16:1) | mitochondrial membrane | 3.1.4.- | PGC1 [YPL206C] | 22345606
r_3101: PG phospholipase C (1-18:1, 2-16:1), mitochondrial membrane | H2O + phosphatidylglycerol (1-18:1, 2-16:1) → 2 H+ + glycerol 3-phosphate + diglyceride (1-18:1, 2-16:1) | mitochondrial membrane | 3.1.4.- | PGC1 [YPL206C] | 22345606
r_3102: PG phospholipase C (1-16:0, 2-18:1), mitochondrial membrane | H2O + phosphatidylglycerol (1-16:0, 2-18:1) → 2 H+ + glycerol 3-phosphate + diglyceride (1-16:0, 2-18:1) | mitochondrial membrane | 3.1.4.- | PGC1 [YPL206C] | 22345606
r_3103: PG phospholipase C (1-16:1, 2-18:1), mitochondrial membrane | H2O + phosphatidylglycerol (1-16:1, 2-18:1) → 2 H+ + glycerol 3-phosphate + diglyceride (1-16:1, 2-18:1) | mitochondrial membrane | 3.1.4.- | PGC1 [YPL206C] | 22345606
r_3105: PC phospholipase D (1-16:1, 2-16:1), cell envelope | H+ + H2O + phosphatidylcholine (1-16:1, 2-16:1) → choline + phosphatidate (1-16:1, 2-16:1) | cell envelope | 3.1.4.4 | SPO14 [YKR031C] | 22345606
r_3111: PC phospholipase D (1-18:1, 2-18:1), cell envelope | H+ + H2O + phosphatidylcholine (1-18:1, 2-18:1) → choline + phosphatidate (1-18:1, 2-18:1) | cell envelope | 3.1.4.4 | SPO14 [YKR031C] | 22345606
r_4309: Putative esterase YMR210W (EC 3.1.1.-) | H2O + 1-oleoyl-sn-glycerol → glycerol + H+ + oleate | cytoplasm | 3.1.1.- | MGL2 [YMR210W] | -